1382922.3 (emmamglass/PATHGENN): Glycolysis / Gluconeogenesis
Organism: Helicobacter pylori oki128
16 reactions and 21 genes.
The model file names no subsystems; reactions are grouped by the subsystem or pathway that their identifiers have in BiGG, VMH, KEGG or MetaCyc, so a group may be only a fragment of its pathway.
The model names genes by KEGG entries, such as hpyd:HPOKI128_02810. These are probably homologs, not this organism's own genes.

- CoA + Pyruvate + 2 Oxidizedferredoxin <=> CO2 + Acetyl-CoA + H+ + 2 Reducedferredoxin in the cytosol. pyruvate synthase (EC 1.2.7.-, 1.2.7.1), encoded by hpyd:HPOKI128_02810 or hef:HPF16_1052 or hpyd:HPOKI128_05245 or heg:HPGAM_05710 or hhp:HPSH112_05500 or hpyd:HPOKI128_02805.
- 3-Phosphoglycerate <=> 2-Phospho-D-glycerate in the cytosol. 2-Phospho-D-glycerate 2,3-phosphomutase (EC 5.4.2.1, 5.4.2.11, 5.4.2.12), encoded by hpyd:HPOKI128_04675.
- 2-Phospho-D-glycerate <=> H2O + Phosphoenolpyruvate in the cytosol. 14-3-2-protein (EC 4.2.1.11), encoded by hpyd:HPOKI128_00860.
- Ethanol + NAD <=> Acetaldehyde + NADH + H+ in the cytosol. ALCOHOL-DEHYDROG-RXN (EC 1.1.1.1, 1.1.1.71), encoded by hya:HY04AAS1_1631.
- Glucose-1-phosphate <=> D-glucose-6-phosphate in the cytosol. Phosphoglucomutase (EC 5.4.2.2, 5.4.2.5), encoded by stur:STURON_00823 or hpyd:HPOKI128_07540.
- D-glucose-6-phosphate <=> beta-D-Glucose 6-phosphate in the cytosol. Glucose-6-Phosphate Isomerase (EC 5.1.3.15, 5.3.1.9), encoded by hpyd:HPOKI128_05540.
- beta-D-Glucose 6-phosphate <=> D-fructose-6-phosphate in the cytosol. Glucose-6-Phosphate Isomerase (EC 5.3.1.9), encoded by hpyd:HPOKI128_05540.
- ATP + beta-D-Glucose <=> ADP + H+ + beta-D-Glucose 6-phosphate in the cytosol. Glucokinase (EC 2.7.1.1, 2.7.1.2), encoded by hpu:HPCU_05585.
- ATP + CoA + Acetate => PPi + AMP + Acetyl-CoA + H+ in the cytosol. Acetyl-Coa Synthetase (EC 6.2.1.1), encoded by lok:Loa_02491 or hpyd:HPOKI128_02110.
- ATP + 3-Phosphoglycerate <=> ADP + 1,3-Bisphospho-D-glycerate in the cytosol. 3-PGK (EC 2.7.2.3), encoded by hpyd:HPOKI128_07170.
- Glyceraldehyde3-phosphate + NAD + Phosphate <=> 1,3-Bisphospho-D-glycerate + NADH + H+ in the cytosol. 3-phosphoglyceraldehyde dehydrogenase (EC 1.2.1.12, 1.2.1.59), encoded by hpyd:HPOKI128_04410 or hpyd:HPOKI128_07165.
- 1,6-di-O-phosphonato-beta-D-fructofuranose <=> Glycerone-phosphate + Glyceraldehyde3-phosphate in the cytosol. 1,6-Diphosphofructose aldolase (EC 4.1.2.13), encoded by hpyd:HPOKI128_00965.
- Glyceraldehyde3-phosphate <=> Glycerone-phosphate in the cytosol. Triosephosphate Isomerase (EC 5.3.1.1), encoded by hpyd:HPOKI128_01065.
- ATP + ALPHA-D-GLUCOSE <=> ADP + H+ + 6-O-phosphonato-alpha-D-glucopyranose in the cytosol. ATP:alpha-D-glucose 6-phosphotransferase (EC 2.7.1.1, 2.7.1.2), encoded by hpu:HPCU_05585.
- 6-O-phosphonato-alpha-D-glucopyranose <=> 6-O-phosphonato-beta-D-fructofuranose in the cytosol. RXN-6182 (EC 5.3.1.9), encoded by hpyd:HPOKI128_05540.
- H2O + 1,6-di-O-phosphonato-beta-D-fructofuranose <=> Phosphate + 6-O-phosphonato-beta-D-fructofuranose in the cytosol. D-fructose 1,6-diphosphatase (EC 3.1.3.11), encoded by hpyd:HPOKI128_06220.

Genes: hpyd:HPOKI128_02810, hef:HPF16_1052, hpyd:HPOKI128_05245, heg:HPGAM_05710, hhp:HPSH112_05500, hpyd:HPOKI128_02805, hpyd:HPOKI128_04675, hpyd:HPOKI128_04410, hpyd:HPOKI128_07165, hpyd:HPOKI128_01065, hya:HY04AAS1_1631, hpyd:HPOKI128_00860, stur:STURON_00823, hpyd:HPOKI128_07540, lok:Loa_02491, hpyd:HPOKI128_02110, hpyd:HPOKI128_05540, hpyd:HPOKI128_07170, hpyd:HPOKI128_00965, hpu:HPCU_05585, hpyd:HPOKI128_06220